Tyrosine metabolism in Enterococcus faecium E3083
Subsystem of AGORA2 Enterococcus faecium E3083, a genome-scale metabolic model of Enterococcus faecium E3083, version 2.01. It holds 5 reactions and 7 genes.

1. 3-Hydroxy-L-Tyrosine Carboxy-Lyase, EC 4.1.1.28
   L-dopa + H+ => CO2 + Dopamine  (cytosol)
   Genes: 1138924.3.1387.peg

2. prephenate dehydrogenase, EC 1.3.1.12
   NAD+ + Prephenate => 3-(4-hydroxyphenyl)pyruvate + CO2 + NADH  (cytosol)
   Genes: 1138924.3.606_15.peg

3. Tyrosine Transaminase, EC 2.6.1.1, 2.6.1.5, 2.6.1.57, 2.6.1.9
   2-Oxoglutarate + L-tyrosine <=> 3-(4-hydroxyphenyl)pyruvate + L-glutamate  (cytosol)
   Genes: 1138924.3.1225_21.peg or 1138924.3.1308_18.peg or 1138924.3.1831_16_21.peg or 1138924.3.1831_16_21.peg or 1138924.3.853_21.peg

4. PrephenateNADP+ oxidoreductase(decarboxylating), EC 1.3.1.13
   NADP+ + Prephenate => 3-(4-hydroxyphenyl)pyruvate + CO2 + NADPH  (cytosol)
   Genes: OKO_RS06165

5. L-Tyrosine Carboxy-Lyase, EC 4.1.1.25, 4.1.1.28
   H+ + L-tyrosine => CO2 + Tyramine  (cytosol)
   Genes: 1138924.3.1387.peg